SRR9220647.asm1 (Gibbons-Lab/2021_microbiome_course_data): Pentose phosphate pathway
Organism: an organism or community that the file does not name
14 reactions and 18 genes.
The model file names no subsystems; reactions are grouped by the subsystem or pathway that their identifiers have in BiGG, VMH, KEGG or MetaCyc, so a group may be only a fragment of its pathway.

1. 2-dehydro-3-deoxy-phosphogluconate aldolase (EDA), EC 4.1.2.14, 4.1.2.55
   2-Dehydro-3-deoxy-D-gluconate 6-phosphate => Glyceraldehyde 3-phosphate + Pyruvate  (cytosol)
   Genes: k141_44_27 or k141_57_10
   Rhea 17089, 17090; KEGG R05605; MetaNetX MNXR97897

2. Transketolase (TKT1), EC 2.2.1.1
   Alpha-D-Ribose 5-phosphate + D-Xylulose 5-phosphate <=> Glyceraldehyde 3-phosphate + Sedoheptulose 7-phosphate  (cytosol)
   Genes: k141_66_51
   MetaNetX MNXR104868

3. Transketolase (TKT2), EC 2.2.1.1
   D-Erythrose 4-phosphate + D-Xylulose 5-phosphate <=> D-Fructose 6-phosphate + Glyceraldehyde 3-phosphate  (cytosol)
   Genes: k141_66_51
   Rhea 27626, 27627; KEGG R01830; MetaNetX MNXR104869

4. Phosphofructokinase (s7p) (PFK_3), EC 2.7.1.11
   ATP + Sedoheptulose 7-phosphate => ADP + H+ + Sedoheptulose 1,7-bisphosphate  (cytosol)
   Genes: k141_45_2
   Rhea 31443, 31444; KEGG R01843; MetaNetX MNXR102510

5. Sedoheptulose 1,7-bisphosphate D-glyceraldehyde-3-phosphate-lyase (FBA3), EC 4.1.2.13
   Sedoheptulose 1,7-bisphosphate <=> Dihydroxyacetone phosphate + D-Erythrose 4-phosphate  (cytosol)
   Genes: k141_195_20 or k141_29_6 or k141_9_1
   Rhea 30167, 30168; KEGG R01829; MetaNetX MNXR99461

6. Sedoheptulose-bisphosphatase (SBP), EC 3.1.3.11, 3.1.3.37
   H2O + Sedoheptulose 1,7-bisphosphate => Phosphate + Sedoheptulose 7-phosphate  (cytosol)
   Genes: k141_160_55
   Rhea 17461, 17462; KEGG R01845; MetaNetX MNXR104279

7. Glucose 6-phosphate dehydrogenase (G6PDH2r), EC 1.1.1.363, 1.1.1.49
   D-Glucose 6-phosphate + NADP+ <=> 6-phospho-D-glucono-1,5-lactone + H+ + NADPH  (cytosol)
   Genes: k141_185_2
   Rhea 15841, 15842; KEGG R00835; MetaNetX MNXR99907

8. 6-phosphogluconolactonase (PGL), EC 3.1.1.31
   6-phospho-D-glucono-1,5-lactone + H2O => 6-Phospho-D-gluconate + H+  (cytosol)
   Genes: k141_155_66 or k141_185_2 or k141_28_7
   Rhea 12556, 12557; KEGG R02035; MetaNetX MNXR102539

9. Phosphogluconate dehydrogenase (GND), EC 1.1.1.351, 1.1.1.44
   6-Phospho-D-gluconate + NADP+ => CO2 + NADPH + D-Ribulose 5-phosphate  (cytosol)
   Genes: k141_121_4
   Rhea 10116, 10117; KEGG R01528; MetaNetX MNXR100389

10. Ribulose 5-phosphate 3-epimerase (RPE), EC 5.1.3.1
   D-Ribulose 5-phosphate <=> D-Xylulose 5-phosphate  (cytosol)
   Genes: k141_168_7 or k141_3_11 or k141_3_23
   Rhea 13677, 13678; KEGG R01529; MetaNetX MNXR104083

11. Ribose-5-phosphate isomerase (RPI), EC 5.3.1.6
   Alpha-D-Ribose 5-phosphate <=> D-Ribulose 5-phosphate  (cytosol)
   Genes: k141_9_11
   MetaNetX MNXR104084

12. Glucose 6 phosphate isomerase (G6PI), EC 5.1.3.15, 5.3.1.9
   D-Glucose 6-phosphate <=> Beta D glucose 6 phosphate  (cytosol)
   Genes: k141_184_1
   MetaNetX MNXR99909

13. Beta-D-Glucose-6-phosphate NADP+ 1-oxoreductase (G6PBDH), EC 1.1.1.363, 1.1.1.49
   Beta D glucose 6 phosphate + NADP+ => 6-phospho-D-glucono-1,5-lactone + H+ + NADPH  (cytosol)
   Genes: k141_185_2
   KEGG R02736; MetaNetX MNXR99903

14. PPM2_2
   2-deoxy-alpha-D-ribose 1-phosphate => 2-Deoxy-D-ribose 5-phosphate + 2 H+  (cytosol)
   Genes: k141_9_16

Genes: k141_44_27, k141_57_10, k141_195_20, k141_29_6, k141_9_1, k141_185_2, k141_184_1, k141_121_4, k141_45_2, k141_155_66, k141_28_7, k141_9_16, k141_168_7, k141_3_11, k141_3_23, k141_9_11, k141_160_55, k141_66_51